Pathway: Valine, leucine and isoleucine biosynthesis - Aeromonas hydrophila AH10
KEGG pathway ahi00290
Organism: Aeromonas hydrophila AH10 (Prokaryotes > Bacteria > other Gammaproteobacteria > Aeromonas)
Projected from a reference pathway through KEGG orthologs, so not all of it need apply to this organism.
Class: Metabolism > Amino acid metabolism

Valine/isoleucine biosynthesis, pyruvate => valine / 2-oxobutanoate => isoleucine (module M00019, complete in this genome)
(1) Pyruvate => (S)-2-Acetolactate. (S)-2-Acetolactate + CO2 <=> 2 Pyruvate (R00226, EC 2.2.1.6). Catalysed by acetolactate synthase I/II/III large subunit: VU14_00835, VU14_17055, VU14_18075; acetolactate synthase I/III small subunit: ilvH (VU14_18070); acetolactate synthase II small subunit: VU14_00840.
(2) (S)-2-Acetolactate <=> 3-Hydroxy-3-methyl-2-oxobutanoic acid (R05071, EC 1.1.1.86). Catalysed by ketol-acid reductoisomerase: VU14_21705.
(3) 3-Hydroxy-3-methyl-2-oxobutanoic acid <=> (R)-2,3-Dihydroxy-3-methylbutanoate. (R)-2,3-Dihydroxy-3-methylbutanoate + NADP+ <=> 3-Hydroxy-3-methyl-2-oxobutanoic acid + NADPH + H+ (R04440, EC 1.1.1.86). Catalysed by ketol-acid reductoisomerase: VU14_21705.
* Alternative to steps 2-3: (S)-2-Acetolactate => (R)-2,3-Dihydroxy-3-methylbutanoate. (R)-2,3-Dihydroxy-3-methylbutanoate + NADP+ <=> (S)-2-Acetolactate + NADPH + H+ (R04439, EC 1.1.1.86). Catalysed by ketol-acid reductoisomerase: VU14_21705.
(4) (R)-2,3-Dihydroxy-3-methylbutanoate => 3-Methyl-2-oxobutanoic acid. (R)-2,3-Dihydroxy-3-methylbutanoate <=> 3-Methyl-2-oxobutanoic acid + H2O (R04441, EC 4.2.1.9). Catalysed by dihydroxy-acid dehydratase: VU14_00850.
(5) 3-Methyl-2-oxobutanoic acid => L-Valine. L-Valine + 2-Oxoglutarate <=> 3-Methyl-2-oxobutanoic acid + L-Glutamate (R01214, EC 2.6.1.42). Catalysed by branched-chain amino acid aminotransferase: VU14_00845.
(6) New starting compound: 2-Oxobutanoate => (S)-2-Aceto-2-hydroxybutanoate. Pyruvate + 2-Oxobutanoate <=> (S)-2-Aceto-2-hydroxybutanoate + CO2 (R08648, EC 2.2.1.6). Catalysed by acetolactate synthase I/II/III large subunit: VU14_00835, VU14_17055, VU14_18075; acetolactate synthase I/III small subunit: ilvH; acetolactate synthase II small subunit: VU14_00840.
(7) (S)-2-Aceto-2-hydroxybutanoate <=> (R)-3-Hydroxy-3-methyl-2-oxopentanoate (R05069, EC 1.1.1.86). Catalysed by ketol-acid reductoisomerase: VU14_21705.
(8) (R)-3-Hydroxy-3-methyl-2-oxopentanoate <=> (R)-2,3-Dihydroxy-3-methylpentanoate. (R)-2,3-Dihydroxy-3-methylpentanoate + NADP+ <=> (R)-3-Hydroxy-3-methyl-2-oxopentanoate + NADPH + H+ (R05068, EC 1.1.1.86). Catalysed by ketol-acid reductoisomerase: VU14_21705.
(9) (R)-2,3-Dihydroxy-3-methylpentanoate => (S)-3-Methyl-2-oxopentanoic acid. (R)-2,3-Dihydroxy-3-methylpentanoate <=> (S)-3-Methyl-2-oxopentanoic acid + H2O (R05070, EC 4.2.1.9). Catalysed by dihydroxy-acid dehydratase: VU14_00850.
(10) (S)-3-Methyl-2-oxopentanoic acid => L-Isoleucine. L-Isoleucine + 2-Oxoglutarate <=> (S)-3-Methyl-2-oxopentanoic acid + L-Glutamate (R02199, EC 2.6.1.42). Catalysed by branched-chain amino acid aminotransferase: VU14_00845.

Leucine biosynthesis, 2-oxoisovalerate => 2-oxoisocaproate (module M00432, complete in this genome)
(1) 3-Methyl-2-oxobutanoic acid + Acetyl-CoA => alpha-Isopropylmalate. alpha-Isopropylmalate + CoA <=> Acetyl-CoA + 3-Methyl-2-oxobutanoic acid + H2O (R01213, EC 2.3.3.13). Catalysed by 2-isopropylmalate synthase: VU14_08120, VU14_18095.
(2) alpha-Isopropylmalate <=> (2R,3S)-3-Isopropylmalate. alpha-Isopropylmalate <=> 2-Isopropylmaleate + H2O (R03968, EC 4.2.1.33). Catalysed by 3-isopropylmalate/(R)-2-methylmalate dehydratase large subunit: VU14_18105; 3-isopropylmalate/(R)-2-methylmalate dehydratase small subunit: leuD (VU14_18110). Then: (2R,3S)-3-Isopropylmalate <=> 2-Isopropylmaleate + H2O (R04001, EC 4.2.1.33). Catalysed by 3-isopropylmalate/(R)-2-methylmalate dehydratase large subunit: VU14_18105; 3-isopropylmalate/(R)-2-methylmalate dehydratase small subunit: leuD.
(3) (2R,3S)-3-Isopropylmalate => 4-Methyl-2-oxopentanoate. (2R,3S)-3-Isopropylmalate + NAD+ <=> (2S)-2-Isopropyl-3-oxosuccinate + NADH + H+ (R04426, EC 1.1.1.85). Catalysed by 3-isopropylmalate dehydrogenase: VU14_18100. Then: 4-Methyl-2-oxopentanoate + CO2 <=> (2S)-2-Isopropyl-3-oxosuccinate (R01652). Non-enzymatic.

Isoleucine biosynthesis, pyruvate => 2-oxobutanoate (module M00535, partly present)
(1) Pyruvate => (R)-2-Methylmalate. Reaction R07399. No gene is listed for this step.
(2) (R)-2-Methylmalate => 2-Methylmaleate. (R)-2-Methylmalate <=> 2-Methylmaleate + H2O (R03896, EC 4.2.1.35). Catalysed by 3-isopropylmalate/(R)-2-methylmalate dehydratase large subunit: VU14_18105; 3-isopropylmalate/(R)-2-methylmalate dehydratase small subunit: leuD.
(3) 2-Methylmaleate => D-erythro-3-Methylmalate. 2-Methylmaleate + H2O <=> D-erythro-3-Methylmalate (R03898, EC 4.2.1.35). Catalysed by 3-isopropylmalate/(R)-2-methylmalate dehydratase large subunit: VU14_18105; 3-isopropylmalate/(R)-2-methylmalate dehydratase small subunit: leuD.
(4) D-erythro-3-Methylmalate => 2-Oxobutanoate. 2-Oxobutanoate + CO2 + NADH + H+ <=> D-erythro-3-Methylmalate + NAD+ (R00994, EC 1.1.1.85). Catalysed by 3-isopropylmalate dehydrogenase: VU14_18100.

Further reactions
* L-Threonine => 2-Oxobutanoate. L-Threonine <=> 2-Oxobutanoate + Ammonia (R00996, EC 4.3.1.19). Catalysed by threonine dehydratase: VU14_00855.
* 3-Methyl-2-oxobutanoic acid <=> L-Valine. L-Valine + Pyruvate <=> 3-Methyl-2-oxobutanoic acid + L-Alanine (R01215, EC 2.6.1.66). Catalysed by valine--pyruvate aminotransferase: avtA (VU14_00260); alanine-synthesizing transaminase: VU14_08615.
* L-Leucine <=> 4-Methyl-2-oxopentanoate. L-Leucine + 2-Oxoglutarate <=> 4-Methyl-2-oxopentanoate + L-Glutamate (R01090, EC 2.6.1.42). Catalysed by branched-chain amino acid aminotransferase: VU14_00845.

Modules complete in this genome
* Valine/isoleucine biosynthesis, pyruvate => valine / 2-oxobutanoate => isoleucine (M00019)
* Isoleucine biosynthesis, threonine => 2-oxobutanoate => isoleucine (M00570)
* Leucine biosynthesis, 2-oxoisovalerate => 2-oxoisocaproate (M00432)
